CoA synthesis in Streptococcus agalactiae CCUG 39096 A
Subsystem of AGORA2 Streptococcus agalactiae CCUG 39096 A, a genome-scale metabolic model of Streptococcus agalactiae CCUG 39096 A, version 2.01. It holds 10 reactions and 11 genes.

- 2-Dehydropantoate <-> 3-methyl-2-oxobutanoate + formaldehyde in the cytosol. 2 dehydropantoate formaldehyde lyase 3 methyl 2 oxobutanoate forming, encoded by SAG0067_RS118185.
- apoprotein + Coenzyme A -> acyl carrier protein + proton + adenosine 3,5-bismonophosphate(4-) in the cytosol. acyl-carrier protein synthase (EC 2.7.8.7), encoded by SAG0067_RS112420 or (SAG0067_RS112495 or WP_000448264.1).
- 2-Dehydropantoate + proton + Nicotinamide adenine dinucleotide phosphate - reduced -> Nicotinamide adenine dinucleotide phosphate + (R)-Pantoate in the cytosol. 2-dehydropantoate 2-reductase (EC 1.1.1.169), encoded by 1154816.3.1562.peg.
- ATP + (R)-Pantothenate -> D-4-Phosphopantothenate + ADP + proton in the cytosol. Pantothenate Kinase (EC 2.7.1.33), encoded by 1154816.3.1001_7.peg.
- D-4-Phosphopantothenate + ATP + L-cysteine -> N-((R)-4-Phosphopantothenoyl)-L-cysteine + AMP + proton + Diphosphate in the cytosol. Phosphopantothenate-Cysteine Ligase (EC 6.3.2.-, 6.3.2.5), encoded by SAG0067_RS116530.
- N-((R)-4-Phosphopantothenoyl)-L-cysteine + proton -> Carbon dioxide + Pantetheine 4-phosphate in the cytosol. Phosphopantothenoylcysteine Decarboxylase (EC 4.1.1.36), encoded by 1154816.3.976.peg.
- ATP + proton + Pantetheine 4-phosphate -> Dephospho-CoA + Diphosphate in the cytosol. Phosphopantetheine Adenylyltransferase (Ec 2.7.7.3), encoded by 1154816.3.814_15.peg.
- ATP + Dephospho-CoA -> ADP + Coenzyme A + proton in the cytosol. Dephospho Coenzyme A Kinase (EC 2.7.1.24), encoded by 1154816.3.1696_12.peg.
- ATP + pantetheine <-> ADP + proton + Pantetheine 4-phosphate in the cytosol. ATP:Pantothenate 4-Phosphotransferase (EC 2.7.1.33), encoded by 1154816.3.1001_7.peg.
- D-4-Phosphopantothenate + CTP + L-cysteine -> N-((R)-4-Phosphopantothenoyl)-L-cysteine + CMP + proton + Diphosphate in the cytosol. (R)-4-Phosphopantothenate:L-Cysteine Ligase Ec:6.3.2.5, encoded by 1154816.3.977.peg.

Genes: SAG0067_RS118185, SAG0067_RS112420, SAG0067_RS112495, WP_000448264.1, 1154816.3.1696_12.peg, 1154816.3.1562.peg, 1154816.3.1001_7.peg, 1154816.3.976.peg, SAG0067_RS116530, 1154816.3.814_15.peg, 1154816.3.977.peg